One subsystem of KBase model GCF_000300455.3, a genome-scale metabolic model of Kosakonia sacchari SP1: 19 reactions and 19 genes.
The model file names no subsystems; reactions are grouped by the subsystem or pathway that their identifiers have in BiGG, VMH, KEGG or MetaCyc, so a group may be only a fragment of its pathway.

1. ATP:D-ribose 5-phosphotransferase, EC 2.7.1.15
   ATP + D-Ribose ⇌ ADP + H+ + ribose-5-phosphate  (cytosol)
   Genes: rbsK [C813_RS45920]

2. D-ribose-5-phosphate aldose-ketose-isomerase, EC 5.3.1.6
   ribose-5-phosphate ⇌ D-Ribulose5-phosphate  (cytosol)
   Genes: rpiA [C813_RS26845]

3. D-Ribulose-5-phosphate 3-epimerase, EC 5.1.3.1
   D-Ribulose5-phosphate ⇌ D-Xylulose5-phosphate  (cytosol)
   Genes: rpe [C813_RS24690]

4. D-Xylulose 5-phosphate D-glyceraldehyde-3-phosphate-lyase (adding phosphate; acetyl-phosphate-forming), EC 4.1.2.22, 4.1.2.9
   Phosphate + D-Xylulose5-phosphate → H2O + Glyceraldehyde3-phosphate + Acetylphosphate  (cytosol)
   Genes: C813_RS33130

5. 2-dehydro-3-deoxy-D-gluconate-6-phosphate D-glyceraldehyde-3-phosphate-lyase, EC 4.1.2.-, 4.1.2.14
   2-Keto-3-deoxy-6-phosphogluconate ⇌ Pyruvate + Glyceraldehyde3-phosphate  (cytosol)
   Genes: kdgA [C813_RS32360] and dagF [C813_RS43330]

6. sedoheptulose-7-phosphate:D-glyceraldehyde-3-phosphate glyceronetransferase, EC 2.2.1.2
   Glyceraldehyde3-phosphate + Sedoheptulose7-phosphate ⇌ D-fructose-6-phosphate + D-Erythrose4-phosphate  (cytosol)
   Genes: fsa [C813_RS45435] and tal [C813_RS42405] and tal [C813_RS29585]

7. 2-deoxy-D-ribose-5-phosphate acetaldehyde-lyase (D-glyceraldehyde-3-phosphate-forming), EC 4.1.2.4
   deoxyribose-5-phosphate ⇌ Acetaldehyde + Glyceraldehyde3-phosphate  (cytosol)
   Genes: deoC [C813_RS42540]

8. Sedoheptulose-7-phosphate:D-glyceraldehyde-3-phosphate glycolaldehyde transferase, EC 2.2.1.1
   Glyceraldehyde3-phosphate + Sedoheptulose7-phosphate ⇌ ribose-5-phosphate + D-Xylulose5-phosphate  (cytosol)
   Genes: tkt [C813_RS29580] and tkt [C813_RS26800]

9. ATP:D-ribose-5-phosphate diphosphotransferase, EC 2.7.6.1
   ATP + ribose-5-phosphate ⇌ AMP + H+ + PRPP  (cytosol)
   Genes: prs [C813_RS24800] and prs [C813_RS33350]

10. D-Ribose 1,5-phosphomutase, EC 5.4.2.2, 5.4.2.7
   Ribose 1-phosphate ⇌ ribose-5-phosphate  (cytosol)
   Genes: deoB [C813_RS42530]

11. ATP:2-dehydro-3-deoxy-D-gluconate 6-phosphotransferase, EC 2.7.1.178, 2.7.1.45
   ATP + 2-keto-3-deoxygluconate ⇌ ADP + H+ + 2-Keto-3-deoxy-6-phosphogluconate  (cytosol)
   Genes: kdgK [C813_RS24000]

12. 2-Deoxy-D-ribose 1-phosphate 1,5-phosphomutase, EC 5.4.2.7
   deoxyribose-1-phosphate ⇌ deoxyribose-5-phosphate  (cytosol)
   Genes: deoB [C813_RS42530]

13. Deoxyribokinase, EC 2.7.1.15
   ADP + H+ + deoxyribose-5-phosphate ⇌ ATP + Thyminose  (cytosol)
   Genes: rbsK [C813_RS45920]

14. beta-D-Glucose-6-phosphate:NADP+ 1-oxoreductase, EC 1.1.1.49
   NADP + beta-D-Glucose 6-phosphate ⇌ NADPH + H+ + 6-phospho-D-glucono-1-5-lactone  (cytosol)
   Genes: zwf [C813_RS32350]

15. 6-Phospho-D-glucono-1,5-lactone lactonohydrolase, EC 3.1.1.31
   H2O + 6-phospho-D-glucono-1-5-lactone → H+ + 6-Phospho-D-gluconate  (cytosol)
   Genes: pgl [C813_RS38865]

16. 6-Phospho-D-gluconate hydro-lyase(2-dehydro-3-deoxy-6-phospho-D-gluconate-forming), EC 4.2.1.12
   6-Phospho-D-gluconate → H2O + 2-Keto-3-deoxy-6-phosphogluconate  (cytosol)
   Genes: edd [C813_RS32355]

17. 6-Phospho-D-gluconate:NADP+ 2-oxidoreductase (decarboxylating), EC 1.1.1.351, 1.1.1.44
   NADP + 6-Phospho-D-gluconate → NADPH + CO2 + D-Ribulose5-phosphate  (cytosol)
   Genes: gndA [C813_RS31370]

18. ATP:D-Gluconate 6-phosphotransferase, EC 2.7.1.12
   ATP + GLCN ⇌ ADP + H+ + 6-Phospho-D-gluconate  (cytosol)
   Genes: gntK [C813_RS24460]

19. D-Glucono-1,5-lactone lactonohydrolase, EC 3.1.1.17
   H2O + Gluconolactone → H+ + GLCN  (cytosol)
   Genes: C813_RS23480

Subsystem: Pentose phosphate pathway